203275.8 (emmamglass/PATHGENN): Propanoate metabolism
Organism: Tannerella forsythia 92A2
7 reactions and 7 genes.
The model file names no subsystems; reactions are grouped by the subsystem or pathway that their identifiers have in BiGG, VMH, KEGG or MetaCyc, so a group may be only a fragment of its pathway.
Identifiers like tfo:BFO_0175 are KEGG genes, often of other species, which seem to stand in for this genome's matching genes.

- Propionate + ATP => Propionyladenylate + PPi in the cytosol. ATP:propanoate adenyltransferase (EC 6.2.1.1, 6.2.1.17), encoded by tfo:BFO_0175 or rch:RUM_09930.
- CoA + Propionyladenylate <=> AMP + H+ + Propionyl-CoA in the cytosol. Propionyladenylate:Coa Propionyltransferase (EC 6.2.1.1, 6.2.1.17), encoded by tfo:BFO_0175 or rch:RUM_09930.
- CoA + 2-Oxobutyrate <=> Formate + Propionyl-CoA in the cytosol. 2-Oxobutanoate formate lyase (EC 2.3.1.-, 2.3.1.54), encoded by cno:NT01CX_0385.
- Propionate + ATP + CoA <=> ADP + Phosphate + Propionyl-CoA in the cytosol. Propanoate:CoA ligase (ADP-forming) (EC 6.2.1.13), encoded by pyn:PNA2_1406.
- Phosphate + Propionyl-CoA <=> CoA + Propionyl phosphate in the cytosol. PTAALT-RXN (EC 2.3.1.-, 2.3.1.222, 2.3.1.8), encoded by tfo:BFO_1346.
- ATP + Propionate <=> Propionyl phosphate + ADP in the cytosol. ATP:propanoate phosphotransferase (EC 2.7.2.1, 2.7.2.15), encoded by tfo:BFO_1345.
- Glycerone-phosphate => Phosphate + 2-Oxopropanal in the cytosol. Glycerone-Phosphate Phosphate-Lyase (Methylglyoxal-Forming) (EC 4.2.3.3), encoded by tfo:BFO_1726.